A KEGG organism pathway
Organism: Burkholderia pseudomallei 668 (Prokaryotes > Bacteria > Betaproteobacteria > Burkholderia)
Derived from the reference map by orthology, which does not show that the pathway is active here.

## Reaction sequence 1
1) Palmitoyl-CoA => trans-Hexadec-2-enoyl-CoA. Palmitoyl-CoA + FAD <=> trans-Hexadec-2-enoyl-CoA + FADH2 (R01279, EC 1.3.8.7, 1.3.8.8). Catalysed by acyl-CoA dehydrogenase: BURPS668_A2926, BURPS668_1313, BURPS668_0521, BURPS668_0641, BURPS668_A2654; long-chain-acyl-CoA dehydrogenase: BURPS668_0071.
2) trans-Hexadec-2-enoyl-CoA <=> (S)-3-Hydroxyhexadecanoyl-CoA. (S)-3-Hydroxyhexadecanoyl-CoA <=> trans-Hexadec-2-enoyl-CoA + H2O (R04738, EC 4.2.1.17). Catalysed by enoyl-CoA hydratase: BURPS668_3544; 3-hydroxyacyl-CoA dehydrogenase / enoyl-CoA hydratase / 3-hydroxybutyryl-CoA epimerase: BURPS668_0075.
3) (S)-3-Hydroxyhexadecanoyl-CoA <=> 3-Oxopalmitoyl-CoA. (S)-3-Hydroxyhexadecanoyl-CoA + NAD+ <=> 3-Oxopalmitoyl-CoA + NADH + H+ (R04737, EC 1.1.1.35). Catalysed by 3-hydroxyacyl-CoA dehydrogenase / enoyl-CoA hydratase / 3-hydroxybutyryl-CoA epimerase: BURPS668_0075; 3-hydroxyacyl-CoA dehydrogenase: BURPS668_2294, BURPS668_0681, BURPS668_0450.
4) 3-Oxopalmitoyl-CoA <=> Tetradecanoyl-CoA + Acetyl-CoA. Tetradecanoyl-CoA + Acetyl-CoA <=> CoA + 3-Oxopalmitoyl-CoA (R03991, EC 2.3.1.16). Catalysed by acetyl-CoA acyltransferase: BURPS668_0682.
5) Tetradecanoyl-CoA => trans-Tetradec-2-enoyl-CoA. Tetradecanoyl-CoA + FAD <=> trans-Tetradec-2-enoyl-CoA + FADH2 (R03990, EC 1.3.8.7, 1.3.8.8). Catalysed by acyl-CoA dehydrogenase: BURPS668_A2926, BURPS668_1313, BURPS668_0521, BURPS668_0641, BURPS668_A2654; long-chain-acyl-CoA dehydrogenase: BURPS668_0071.
6) trans-Tetradec-2-enoyl-CoA <=> (S)-3-Hydroxytetradecanoyl-CoA. (S)-3-Hydroxytetradecanoyl-CoA <=> trans-Tetradec-2-enoyl-CoA + H2O (R04740, EC 4.2.1.17). Catalysed by enoyl-CoA hydratase: BURPS668_3544; 3-hydroxyacyl-CoA dehydrogenase / enoyl-CoA hydratase / 3-hydroxybutyryl-CoA epimerase: BURPS668_0075.
7) (S)-3-Hydroxytetradecanoyl-CoA <=> 3-Oxotetradecanoyl-CoA. (S)-3-Hydroxytetradecanoyl-CoA + NAD+ <=> 3-Oxotetradecanoyl-CoA + NADH (R04739, EC 1.1.1.35). Catalysed by 3-hydroxyacyl-CoA dehydrogenase / enoyl-CoA hydratase / 3-hydroxybutyryl-CoA epimerase: BURPS668_0075; 3-hydroxyacyl-CoA dehydrogenase: BURPS668_2294, BURPS668_0681, BURPS668_0450.
8) 3-Oxotetradecanoyl-CoA <=> Lauroyl-CoA + Acetyl-CoA. Lauroyl-CoA + Acetyl-CoA <=> CoA + 3-Oxotetradecanoyl-CoA (R03858, EC 2.3.1.16). Catalysed by acetyl-CoA acyltransferase: BURPS668_0682.
9) Lauroyl-CoA => 2-trans-Dodecenoyl-CoA. Lauroyl-CoA + FAD <=> 2-trans-Dodecenoyl-CoA + FADH2 (R03857, EC 1.3.8.7, 1.3.8.8). Catalysed by acyl-CoA dehydrogenase: BURPS668_A2926, BURPS668_1313, BURPS668_0521, BURPS668_0641, BURPS668_A2654; long-chain-acyl-CoA dehydrogenase: BURPS668_0071.
10) 2-trans-Dodecenoyl-CoA <=> (S)-3-Hydroxydodecanoyl-CoA. (S)-3-Hydroxydodecanoyl-CoA <=> 2-trans-Dodecenoyl-CoA + H2O (R04170, EC 4.2.1.17). Catalysed by enoyl-CoA hydratase: BURPS668_3544; 3-hydroxyacyl-CoA dehydrogenase / enoyl-CoA hydratase / 3-hydroxybutyryl-CoA epimerase: BURPS668_0075.
11) (S)-3-Hydroxydodecanoyl-CoA <=> 3-Oxododecanoyl-CoA. (S)-3-Hydroxydodecanoyl-CoA + NAD+ <=> 3-Oxododecanoyl-CoA + NADH + H+ (R04741, EC 1.1.1.35). Catalysed by 3-hydroxyacyl-CoA dehydrogenase / enoyl-CoA hydratase / 3-hydroxybutyryl-CoA epimerase: BURPS668_0075; 3-hydroxyacyl-CoA dehydrogenase: BURPS668_2294, BURPS668_0681, BURPS668_0450.
12) 3-Oxododecanoyl-CoA <=> Decanoyl-CoA + Acetyl-CoA. Decanoyl-CoA + Acetyl-CoA <=> CoA + 3-Oxododecanoyl-CoA (R04742, EC 2.3.1.16). Catalysed by acetyl-CoA acyltransferase: BURPS668_0682.
13) Decanoyl-CoA => trans-Dec-2-enoyl-CoA. Decanoyl-CoA + FAD <=> trans-Dec-2-enoyl-CoA + FADH2 (R04754, EC 1.3.8.7, 1.3.8.8). Catalysed by acyl-CoA dehydrogenase: BURPS668_A2926, BURPS668_1313, BURPS668_0521, BURPS668_0641, BURPS668_A2654; long-chain-acyl-CoA dehydrogenase: BURPS668_0071.
14) trans-Dec-2-enoyl-CoA <=> (S)-Hydroxydecanoyl-CoA. (S)-Hydroxydecanoyl-CoA <=> trans-Dec-2-enoyl-CoA + H2O (R04744, EC 4.2.1.17). Catalysed by enoyl-CoA hydratase: BURPS668_3544; 3-hydroxyacyl-CoA dehydrogenase / enoyl-CoA hydratase / 3-hydroxybutyryl-CoA epimerase: BURPS668_0075.
15) (S)-Hydroxydecanoyl-CoA <=> 3-Oxodecanoyl-CoA. (S)-Hydroxydecanoyl-CoA + NAD+ <=> 3-Oxodecanoyl-CoA + NADH + H+ (R04743, EC 1.1.1.35). Catalysed by 3-hydroxyacyl-CoA dehydrogenase: BURPS668_2294, BURPS668_0681, BURPS668_0450.
16) 3-Oxodecanoyl-CoA <=> Octanoyl-CoA + Acetyl-CoA. Octanoyl-CoA + Acetyl-CoA <=> CoA + 3-Oxodecanoyl-CoA (R03778, EC 2.3.1.16). Catalysed by acetyl-CoA acyltransferase: BURPS668_0682.
17) Octanoyl-CoA => trans-Oct-2-enoyl-CoA. Octanoyl-CoA + FAD <=> trans-Oct-2-enoyl-CoA + FADH2 (R03777, EC 1.3.8.7, 1.3.8.8). Catalysed by acyl-CoA dehydrogenase: BURPS668_A2926, BURPS668_1313, BURPS668_0521, BURPS668_0641, BURPS668_A2654; long-chain-acyl-CoA dehydrogenase: BURPS668_0071.
18) trans-Oct-2-enoyl-CoA <=> (S)-3-Hydroxyoctanoyl-CoA. (S)-3-Hydroxyoctanoyl-CoA <=> trans-Oct-2-enoyl-CoA + H2O (R04746, EC 4.2.1.17). Catalysed by enoyl-CoA hydratase: BURPS668_3544; 3-hydroxyacyl-CoA dehydrogenase / enoyl-CoA hydratase / 3-hydroxybutyryl-CoA epimerase: BURPS668_0075.
19) (S)-3-Hydroxyoctanoyl-CoA <=> 3-Oxooctanoyl-CoA. (S)-3-Hydroxyoctanoyl-CoA + NAD+ <=> 3-Oxooctanoyl-CoA + NADH + H+ (R04745, EC 1.1.1.35). Catalysed by 3-hydroxyacyl-CoA dehydrogenase / enoyl-CoA hydratase / 3-hydroxybutyryl-CoA epimerase: BURPS668_0075; 3-hydroxyacyl-CoA dehydrogenase: BURPS668_2294, BURPS668_0681, BURPS668_0450.
20) 3-Oxooctanoyl-CoA <=> Hexanoyl-CoA + Acetyl-CoA. Hexanoyl-CoA + Acetyl-CoA <=> CoA + 3-Oxooctanoyl-CoA (R04747, EC 2.3.1.16). Catalysed by acetyl-CoA acyltransferase: BURPS668_0682.
21) Hexanoyl-CoA => trans-Hex-2-enoyl-CoA. Hexanoyl-CoA + FAD <=> trans-Hex-2-enoyl-CoA + FADH2 (R04751, EC 1.3.8.7, 1.3.8.8). Catalysed by acyl-CoA dehydrogenase: BURPS668_A2926, BURPS668_1313, BURPS668_0521, BURPS668_0641, BURPS668_A2654; long-chain-acyl-CoA dehydrogenase: BURPS668_0071.
22) trans-Hex-2-enoyl-CoA <=> (S)-Hydroxyhexanoyl-CoA. (S)-Hydroxyhexanoyl-CoA <=> trans-Hex-2-enoyl-CoA + H2O (R04749, EC 4.2.1.17). Catalysed by enoyl-CoA hydratase: BURPS668_3544; 3-hydroxyacyl-CoA dehydrogenase / enoyl-CoA hydratase / 3-hydroxybutyryl-CoA epimerase: BURPS668_0075.
23) (S)-Hydroxyhexanoyl-CoA <=> 3-Oxohexanoyl-CoA. (S)-Hydroxyhexanoyl-CoA + NAD+ <=> 3-Oxohexanoyl-CoA + NADH + H+ (R04748, EC 1.1.1.35). Catalysed by 3-hydroxyacyl-CoA dehydrogenase / enoyl-CoA hydratase / 3-hydroxybutyryl-CoA epimerase: BURPS668_0075; 3-hydroxyacyl-CoA dehydrogenase: BURPS668_2294, BURPS668_0681, BURPS668_0450.
24) 3-Oxohexanoyl-CoA <=> Butanoyl-CoA + Acetyl-CoA. Acetyl-CoA + Butanoyl-CoA <=> CoA + 3-Oxohexanoyl-CoA (R01177, EC 2.3.1.16, 2.3.1.9). Catalysed by acetyl-CoA C-acetyltransferase: bktB (BURPS668_2160), phbA (BURPS668_2165), BURPS668_0396, BURPS668_2292, BURPS668_0074; acetyl-CoA acyltransferase: BURPS668_0682.
25) Butanoyl-CoA => Crotonoyl-CoA. Butanoyl-CoA + FAD <=> FADH2 + Crotonoyl-CoA (R01175, EC 1.3.8.7). Catalysed by acyl-CoA dehydrogenase: BURPS668_A2926, BURPS668_1313, BURPS668_0521, BURPS668_0641, BURPS668_A2654.
26) Crotonoyl-CoA <=> (S)-3-Hydroxybutanoyl-CoA. (S)-3-Hydroxybutanoyl-CoA <=> Crotonoyl-CoA + H2O (R03026, EC 4.2.1.17). Catalysed by enoyl-CoA hydratase: BURPS668_3544; 3-hydroxyacyl-CoA dehydrogenase / enoyl-CoA hydratase / 3-hydroxybutyryl-CoA epimerase: BURPS668_0075.
27) (S)-3-Hydroxybutanoyl-CoA <=> Acetoacetyl-CoA. (S)-3-Hydroxybutanoyl-CoA + NAD+ <=> Acetoacetyl-CoA + NADH + H+ (R01975, EC 1.1.1.35). Catalysed by 3-hydroxyacyl-CoA dehydrogenase / enoyl-CoA hydratase / 3-hydroxybutyryl-CoA epimerase: BURPS668_0075; 3-hydroxyacyl-CoA dehydrogenase: BURPS668_2294, BURPS668_0681, BURPS668_0450.
28) Acetoacetyl-CoA <=> Acetyl-CoA. 2 Acetyl-CoA <=> CoA + Acetoacetyl-CoA (R00238, EC 2.3.1.16, 2.3.1.9). Catalysed by acetyl-CoA C-acetyltransferase: bktB, phbA, BURPS668_0396, BURPS668_2292, BURPS668_0074; acetyl-CoA acyltransferase: BURPS668_0682.

## Further reactions
Hexadecanoic acid <=> Palmitoyl-CoA. ATP + Hexadecanoic acid + CoA <=> AMP + Palmitoyl-CoA + Diphosphate (R01280, EC 6.2.1.3). Catalysed by long-chain-fatty-acid---CoA ligase: fadD (BURPS668_1782), BURPS668_A2935, fadD (BURPS668_3537), BURPS668_0912.
(S)-3-Hydroxybutanoyl-CoA <=> (R)-3-Hydroxybutanoyl-CoA (R03276, EC 5.1.2.3). Catalysed by 3-hydroxyacyl-CoA dehydrogenase / enoyl-CoA hydratase / 3-hydroxybutyryl-CoA epimerase: BURPS668_0075.
Glutaryl-CoA => Crotonoyl-CoA. Glutaryl-CoA + FAD <=> FADH2 + Crotonoyl-CoA + CO2 (R02487, EC 1.3.8.6). Catalysed by glutaryl-CoA dehydrogenase: BURPS668_3185.
Primary alcohol <=> Aldehyde. Primary alcohol + NAD+ <=> Aldehyde + NADH + H+ (R00623, EC 1.1.1.1). Catalysed by S-(hydroxymethyl)glutathione dehydrogenase / alcohol dehydrogenase: BURPS668_0862; alcohol dehydrogenase, propanol-preferring: BURPS668_A2784, BURPS668_A2748; alcohol dehydrogenase: BURPS668_2042.
Aldehyde <=> Fatty acid. Aldehyde + NAD+ + H2O <=> Fatty acid + NADH + H+ (R00631, EC 1.2.1.3). Catalysed by aldehyde dehydrogenase (NAD+): BURPS668_1077, BURPS668_2129.
Fatty acid => omega-Hydroxy fatty acid. Fatty acid + Oxygen + 2 Reduced rubredoxin + 2 H+ <=> omega-Hydroxy fatty acid + 2 Oxidized rubredoxin + H2O (R01347, EC 1.14.15.3). Catalysed by alkane 1-monooxygenase: BURPS668_2678.
Oxidized rubredoxin => Reduced rubredoxin. 2 Reduced rubredoxin + NAD+ + H+ <=> 2 Oxidized rubredoxin + NADH (R02000, EC 1.18.1.3). Catalysed by 3-phenylpropionate/trans-cinnamate dioxygenase ferredoxin reductase component: BURPS668_A1317.
Reduced rubredoxin + Alkane => Primary alcohol + Oxidized rubredoxin. Alkane + 2 Reduced rubredoxin + Oxygen + 2 H+ <=> 2 Oxidized rubredoxin + Primary alcohol + H2O (R02281, EC 1.14.15.3). Catalysed by alkane 1-monooxygenase: BURPS668_2678.

This pathway is Fatty acid degradation - Burkholderia pseudomallei 668.
KEGG pathway bpd00071
Class: Metabolism > Lipid metabolism

## Modules complete in this genome
beta-Oxidation, acyl-CoA synthesis (M00086)
beta-Oxidation (M00087)
